One subsystem of JX_bin_33_pep (JianfengLiu1/Biohydrogen_GEMs_iMeta), a genome-scale metabolic model of an organism or community that the file does not name: 63 reactions and 46 genes.
The model file names no subsystems; reactions are grouped by the subsystem or pathway that their identifiers have in BiGG, VMH, KEGG or MetaCyc, so a group may be only a fragment of its pathway.

1. 2 Phosphoglycolate transport inout via proton symport
   2-Phosphoglycolate [extracellular space] + H+ [extracellular space] <=> 2-Phosphoglycolate [cytosol] + H+ [cytosol]
   MetaNetX MNXR94822

2. Acetoin transport via ABC system
   R Acetoin [extracellular space] + ATP [cytosol] + H2O [cytosol] => R Acetoin [cytosol] + ADP [cytosol] + H+ [cytosol] + Phosphate [cytosol]
   Genes: JX_bin_33_GM001357
   MetaNetX MNXR95424

3. L-alanine transport via ABC system
   L-Alanine [extracellular space] + ATP [cytosol] + H2O [cytosol] => ADP [cytosol] + L-Alanine [cytosol] + H+ [cytosol] + Phosphate [cytosol]
   Genes: JX_bin_33_GM000867 or JX_bin_33_GM000868
   MetaNetX MNXR95703

4. AMP transport inout via proton symport
   AMP [extracellular space] + H+ [extracellular space] => AMP [cytosol] + H+ [cytosol]
   MetaNetX MNXR95831

5. L-aspartate transport via ABC system, EC 3.6.3.21
   L-Aspartate [extracellular space] + ATP [cytosol] + H2O [cytosol] => ADP [cytosol] + L-Aspartate [cytosol] + H+ [cytosol] + Phosphate [cytosol]
   Genes: JX_bin_33_GM000867 or JX_bin_33_GM000868 or (JX_bin_33_GM000867 and JX_bin_33_GM000868)
   Rhea 29039, 29040; MetaNetX MNXR96103

6. Cadmium transport out via ABC system, EC 3.6.3.3, 3.6.3.46
   ATP [cytosol] + Cadmium [cytosol] + H2O [cytosol] => ADP [cytosol] + Cadmium [extracellular space] + H+ [cytosol] + Phosphate [cytosol]
   Genes: JX_bin_33_GM001416
   Rhea 12132, 12133; MetaNetX MNXR96495

7. COAt
   CoA [extracellular space] <=> CoA [cytosol]
   MetaNetX MNXR96815

8. L-cysteine transport via ABC system, EC 3.6.3.21
   ATP [cytosol] + L-Cysteine [extracellular space] + H2O [cytosol] => ADP [cytosol] + L-Cysteine [cytosol] + H+ [cytosol] + Phosphate [cytosol]
   Genes: JX_bin_33_GM000867 or JX_bin_33_GM000868 or JX_bin_33_GM000869
   Rhea 29783, 29784; MetaNetX MNXR97025

9. Major Facilitator(MFS) TCDB:2.A.1.14.6
   Chloride [extracellular space] <=> Chloride [cytosol]
   Genes: JX_bin_33_GM001019
   Rhea 29823, 29824; MetaNetX MNXR96797

10. Copper transport via ABC system, EC 3.6.3.4
   ATP [cytosol] + Copper [extracellular space] + H2O [cytosol] => ADP [cytosol] + Copper [cytosol] + H+ [cytosol] + Phosphate [cytosol]
   Genes: JX_bin_33_GM001504
   Rhea 10376, 10377; MetaNetX MNXR96952

11. Dipeptide transport via ABC system  ala asp
   Ala L asp L [extracellular space] + ATP [cytosol] + H2O [cytosol] => ADP [cytosol] + Ala L asp L [cytosol] + H+ [cytosol] + Phosphate [cytosol]
   Genes: JX_bin_33_GM000288
   Rhea 37263, 37264; MetaNetX MNXR97467

12. Dipeptide transport via ABC system  gly glu
   ATP [cytosol] + Gly glu L [extracellular space] + H2O [cytosol] => ADP [cytosol] + Gly glu L [cytosol] + H+ [cytosol] + Phosphate [cytosol]
   Genes: JX_bin_33_GM000288
   MetaNetX MNXR97468

13. Dipeptide transport via ABC system  met ala
   ATP [cytosol] + H2O [cytosol] + Met L ala L C8H16N2O3S [extracellular space] => ADP [cytosol] + H+ [cytosol] + Met L ala L C8H16N2O3S [cytosol] + Phosphate [cytosol]
   Genes: JX_bin_33_GM000288
   MetaNetX MNXR97470

14. Dipeptide transport via ABC system  gly asp
   ATP [cytosol] + Gly asp L [extracellular space] + H2O [cytosol] => ADP [cytosol] + Gly asp L [cytosol] + H+ [cytosol] + Phosphate [cytosol]
   Genes: JX_bin_33_GM000288
   MetaNetX MNXR142734

15. Dipeptide transport via ABC system  gly pro L
   ATP [cytosol] + Gly pro L C7H12N2O3 [extracellular space] + H2O [cytosol] => ADP [cytosol] + Gly pro L C7H12N2O3 [cytosol] + H+ [cytosol] + Phosphate [cytosol]
   Genes: JX_bin_33_GM000288
   MetaNetX MNXR97472

16. Dipeptide transport via ABC system  cgly
   ATP [cytosol] + Cys Gly [extracellular space] + H2O [cytosol] => ADP [cytosol] + Cys Gly [cytosol] + H+ [cytosol] + Phosphate [cytosol]
   Genes: JX_bin_33_GM000288
   MetaNetX MNXR96656

17. Dipeptide transport via ABC system  ala glu
   Ala L glu L [extracellular space] + ATP [cytosol] + H2O [cytosol] => ADP [cytosol] + Ala L glu L [cytosol] + H+ [cytosol] + Phosphate [cytosol]
   Genes: JX_bin_33_GM000288
   MetaNetX MNXR97474

18. Dipeptide transport via ABC system  gly asn
   ATP [cytosol] + Gly asn L [extracellular space] + H2O [cytosol] => ADP [cytosol] + Gly asn L [cytosol] + H+ [cytosol] + Phosphate [cytosol]
   Genes: JX_bin_33_GM000288
   MetaNetX MNXR97479

19. 1-deoxy-d-xyluose transport
   1-deoxy-D-xylulose [extracellular space] <=> 1-deoxy-D-xylulose [periplasm]
   Rhea 28446, 28447; MetaNetX MNXR97833

20. Iron (II) transport via ABC system
   ATP [cytosol] + Fe2+ [extracellular space] + H2O [cytosol] => ADP [cytosol] + Fe2+ [cytosol] + H+ [cytosol] + Phosphate [cytosol]
   Genes: JX_bin_33_GM000564 or JX_bin_33_GM001027
   MetaNetX MNXR99504

21. Iron (III) transport via ABC system, EC 3.6.3.30
   ATP [cytosol] + Iron (Fe3+) [extracellular space] + H2O [cytosol] => ADP [cytosol] + Iron (Fe3+) [cytosol] + H+ [cytosol] + Phosphate [cytosol]
   Genes: JX_bin_33_GM000340 or JX_bin_33_GM000481 or JX_bin_33_GM000482 or JX_bin_33_GM000564 or JX_bin_33_GM000565 or JX_bin_33_GM000690 or JX_bin_33_GM000987 or JX_bin_33_GM001233 or JX_bin_33_GM001370 or JX_bin_33_GM001376 or (JX_bin_33_GM000340 and JX_bin_33_GM000482) or (JX_bin_33_GM000340 and JX_bin_33_GM000565) or (JX_bin_33_GM000340 and JX_bin_33_GM000690) or (JX_bin_33_GM000340 and JX_bin_33_GM000987) or (JX_bin_33_GM000340 and JX_bin_33_GM001370) or (JX_bin_33_GM000481 and JX_bin_33_GM000482) or (JX_bin_33_GM000481 and JX_bin_33_GM000565) or (JX_bin_33_GM000481 and JX_bin_33_GM000690) or (JX_bin_33_GM000481 and JX_bin_33_GM000987) or (JX_bin_33_GM000481 and JX_bin_33_GM001370) or (JX_bin_33_GM000482 and JX_bin_33_GM000690) or (JX_bin_33_GM000482 and JX_bin_33_GM001370) or (JX_bin_33_GM000565 and JX_bin_33_GM000690) or (JX_bin_33_GM000565 and JX_bin_33_GM001370) or (JX_bin_33_GM000690 and JX_bin_33_GM000987) or (JX_bin_33_GM000987 and JX_bin_33_GM001370) or (JX_bin_33_GM000340 and JX_bin_33_GM000482 and JX_bin_33_GM000690) or (JX_bin_33_GM000340 and JX_bin_33_GM000482 and JX_bin_33_GM001370) or (JX_bin_33_GM000340 and JX_bin_33_GM000565 and JX_bin_33_GM000690) or (JX_bin_33_GM000340 and JX_bin_33_GM000565 and JX_bin_33_GM001370) or (JX_bin_33_GM000340 and JX_bin_33_GM000690 and JX_bin_33_GM000987) or (JX_bin_33_GM000340 and JX_bin_33_GM000987 and JX_bin_33_GM001370) or (JX_bin_33_GM000481 and JX_bin_33_GM000482 and JX_bin_33_GM000690) or (JX_bin_33_GM000481 and JX_bin_33_GM000482 and JX_bin_33_GM001370) or (JX_bin_33_GM000481 and JX_bin_33_GM000565 and JX_bin_33_GM000690) or (JX_bin_33_GM000481 and JX_bin_33_GM000565 and JX_bin_33_GM001370) or (JX_bin_33_GM000481 and JX_bin_33_GM000690 and JX_bin_33_GM000987) or (JX_bin_33_GM000481 and JX_bin_33_GM000987 and JX_bin_33_GM001370)
   Rhea 12332, 12333; MetaNetX MNXR99525

22. FEexchange
   Iron (Fe3+) [extracellular space] <=> Iron (Fe3+) [cytosol]

23. Iron  III  dicitrate transport via ABC system
   ATP [cytosol] + 2 Citrate [extracellular space] + Iron (Fe3+) [extracellular space] + H2O [cytosol] => ADP [cytosol] + 2 Citrate [cytosol] + Iron (Fe3+) [cytosol] + H+ [cytosol] + Phosphate [cytosol]
   Genes: JX_bin_33_GM000518 or (JX_bin_33_GM000368 and JX_bin_33_GM000518)
   MetaNetX MNXR99538

24. Folate transport via proton simport
   Folate [extracellular space] + H+ [extracellular space] => Folate [cytosol] + H+ [cytosol]
   MetaNetX MNXR99612

25. Formate transport in via proton symport
   Formate [extracellular space] + H+ [extracellular space] => Formate [cytosol] + H+ [cytosol]
   Genes: JX_bin_33_GM000955
   MetaNetX MNXR99621

26. L-glutamine transport via ABC system, EC 3.6.3.21
   ATP [cytosol] + L-Glutamine [extracellular space] + H2O [cytosol] => ADP [cytosol] + L-Glutamine [cytosol] + H+ [cytosol] + Phosphate [cytosol]
   Genes: JX_bin_33_GM000867 or JX_bin_33_GM000868 or JX_bin_33_GM000869
   Rhea 29895, 29896; MetaNetX MNXR100258

27. L-glutamate transport via ABC system, EC 3.6.3.21
   ATP [cytosol] + L-Glutamate [extracellular space] + H2O [cytosol] => ADP [cytosol] + L-Glutamate [cytosol] + H+ [cytosol] + Phosphate [cytosol]
   Genes: JX_bin_33_GM000867 or JX_bin_33_GM000868 or (JX_bin_33_GM000867 and JX_bin_33_GM000868)
   Rhea 29035, 29036; MetaNetX MNXR100299

28. Glutathione transport
   ATP [cytosol] + Reduced glutathione [extracellular space] + H2O [cytosol] => ADP [cytosol] + Reduced glutathione [cytosol] + H+ [cytosol] + Phosphate [cytosol]
   Genes: JX_bin_33_GM000287 or JX_bin_33_GM000639 or JX_bin_33_GM000869 or (JX_bin_33_GM000868 and JX_bin_33_GM000869)

29. H2s transport (diffusion)
   Hydrogen sulfide [cytosol] <=> Hydrogen sulfide [extracellular space]
   Genes: none (spontaneous)
   MetaNetX MNXR100494

30. L-histidine transport via ABC system, EC 3.6.3.21
   ATP [cytosol] + H2O [cytosol] + L-Histidine [extracellular space] => ADP [cytosol] + H+ [cytosol] + L-Histidine [cytosol] + Phosphate [cytosol]
   Genes: JX_bin_33_GM000867 or JX_bin_33_GM000868
   Rhea 29891, 29892; MetaNetX MNXR100644

31. L-isoleucine transport via ABC system
   ATP [cytosol] + H2O [cytosol] + L-Isoleucine [extracellular space] => ADP [cytosol] + H+ [cytosol] + L-Isoleucine [cytosol] + Phosphate [cytosol]
   Genes: JX_bin_33_GM000867 or JX_bin_33_GM000868
   Rhea 29819, 29820; MetaNetX MNXR100821

32. Myo-Inositol transport (transport mechanism unknown - evidence from biolog data)
   Myo-Inositol [extracellular space] <=> Myo-Inositol [cytosol]

33. Inositol transport in via ABC transport
   ATP [cytosol] + H2O [cytosol] + Myo-Inositol [extracellular space] => ADP [cytosol] + H+ [cytosol] + Myo-Inositol [cytosol] + Phosphate [cytosol]
   Genes: JX_bin_33_GM000427
   MetaNetX MNXR100846

34. Potassium transport via uniport (facilitated diffusion)
   Potassium [extracellular space] <=> Potassium [cytosol]
   Rhea 29463, 29464; MetaNetX MNXR100950

35. L-leucine transport via ABC system
   ATP [cytosol] + H2O [cytosol] + L-Leucine [extracellular space] => ADP [cytosol] + H+ [cytosol] + L-Leucine [cytosol] + Phosphate [cytosol]
   Genes: JX_bin_33_GM000867 or JX_bin_33_GM000868
   Rhea 29807, 29808; MetaNetX MNXR101054

36. D-methionine transport via ABC system
   ATP [cytosol] + H2O [cytosol] + D-Methionine [extracellular space] => ADP [cytosol] + H+ [cytosol] + D-Methionine [cytosol] + Phosphate [cytosol]
   Genes: JX_bin_33_GM000427 or JX_bin_33_GM000869
   Rhea 29767, 29768; MetaNetX MNXR101472

37. L methionine R oxide transport via ABC system
   ATP [cytosol] + H2O [cytosol] + L methionine R oxide [extracellular space] => ADP [cytosol] + H+ [cytosol] + L methionine R oxide [cytosol] + Phosphate [cytosol]
   Genes: JX_bin_33_GM000869
   MetaNetX MNXR101487

38. L-methionine transport via ABC system
   ATP [cytosol] + H2O [cytosol] + L-Methionine [extracellular space] => ADP [cytosol] + H+ [cytosol] + L-Methionine [cytosol] + Phosphate [cytosol]
   Genes: JX_bin_33_GM000427 or JX_bin_33_GM000867 or JX_bin_33_GM000868 or JX_bin_33_GM000869
   Rhea 29779, 29780; MetaNetX MNXR101489

39. Magnesium transport in/out via permease (no H+)
   Magnesium [cytosol] <=> Magnesium [extracellular space]
   Genes: JX_bin_33_GM000052 or JX_bin_33_GM000594
   Rhea 29827, 29828; MetaNetX MNXR101507

40. Manganese transport via ABC system, EC 3.6.3.35
   ATP [cytosol] + H2O [cytosol] + Manganese [extracellular space] => ADP [cytosol] + H+ [cytosol] + Manganese [cytosol] + Phosphate [cytosol]
   Genes: JX_bin_33_GM000492 and JX_bin_33_GM000493
   Rhea 17365, 17366; MetaNetX MNXR101680

41. Sodium proton antiporter (H:NA is 2)
   2 H+ [extracellular space] + Sodium [cytosol] => 2 H+ [cytosol] + Sodium [extracellular space]
   Genes: JX_bin_33_GM001147 or (JX_bin_33_GM001146 and JX_bin_33_GM001148)
   Rhea 29251, 29252; MetaNetX MNXR101915

42. Inorganic diphosphatase (sodium translocation)
   H2O [cytosol] + Sodium [cytosol] + Diphosphate [cytosol] => H+ [cytosol] + Sodium [extracellular space] + 2 Phosphate [cytosol]
   Genes: JX_bin_33_GM001182
   MetaNetX MNXR103072

43. L-proline transport via ABC system
   ATP [cytosol] + H2O [cytosol] + L-Proline [extracellular space] => ADP [cytosol] + H+ [cytosol] + Phosphate [cytosol] + L-Proline [cytosol]
   Genes: JX_bin_33_GM000867 or JX_bin_33_GM000868 or (JX_bin_33_GM001547 and JX_bin_33_GM001548 and JX_bin_33_GM001549)
   Rhea 29815, 29816; MetaNetX MNXR103210

44. Putrescine transport via ABC system, EC 3.6.3.31
   ATP [cytosol] + H2O [cytosol] + Putrescine [extracellular space] => ADP [cytosol] + H+ [cytosol] + Phosphate [cytosol] + Putrescine [cytosol]
   Genes: JX_bin_33_GM000427 or JX_bin_33_GM001233
   Rhea 29995, 29996; MetaNetX MNXR103338

45. Agmatine/putrescine antiporter (periplasm)
   Agmatine [periplasm] + Putrescine [cytosol] <=> Agmatine [cytosol] + Putrescine [periplasm]
   MetaNetX MNXR95553

46. SKMt2
   H+ [extracellular space] + Shikimate [extracellular space] => H+ [cytosol] + Shikimate [cytosol]
   Rhea 28971, 28972; MetaNetX MNXR104393

47. Siderophore Mediated Iron Acquisition: Staphyloferrin B transport via ABC
   ATP [cytosol] + H2O [cytosol] + Iron bound extracellular staphyloferrin A [extracellular space] => ADP [cytosol] + Fe2+ [cytosol] + H+ [cytosol] + Phosphate [cytosol] + Staphyloferrin A [cytosol]
   Genes: JX_bin_33_GM000564

48. Siderophore Mediated Iron Acquisition: Staphyloferrin A export
   ATP [cytosol] + H2O [cytosol] + Staphyloferrin A [cytosol] => ADP [cytosol] + H+ [cytosol] + Phosphate [cytosol] + Staphyloferrin A [extracellular space]
   Genes: JX_bin_33_GM000564

49. Sulfate transport via ABC system, EC 3.6.3.25
   ATP [cytosol] + H2O [cytosol] + Sulfate [extracellular space] => ADP [cytosol] + H+ [cytosol] + Phosphate [cytosol] + Sulfate [cytosol]
   Genes: JX_bin_33_GM001233 or JX_bin_33_GM001466 or (JX_bin_33_GM001231 and JX_bin_33_GM001233) or (JX_bin_33_GM001231 and JX_bin_33_GM001466) or (JX_bin_33_GM001233 and JX_bin_33_GM001465) or (JX_bin_33_GM001465 and JX_bin_33_GM001466) or (JX_bin_33_GM001231 and JX_bin_33_GM001233 and JX_bin_33_GM001465) or (JX_bin_33_GM001231 and JX_bin_33_GM001465 and JX_bin_33_GM001466)
   Rhea 10192, 10193; MetaNetX MNXR104655

50. Sulfur diffusion
   Sulfur [extracellular space] <=> Sulfur [cytosol]
   Genes: none (spontaneous)
   MetaNetX MNXR138845

51. Taurine transport via ABC system, EC 3.6.3.36
   ATP [cytosol] + H2O [cytosol] + Taurine [extracellular space] => ADP [cytosol] + H+ [cytosol] + Phosphate [cytosol] + Taurine [cytosol]
   Genes: JX_bin_33_GM000263
   Rhea 14613, 14614; MetaNetX MNXR104732

52. Thymidine transport in via proton symport
   H+ [extracellular space] + Thymidine [extracellular space] => H+ [cytosol] + Thymidine [cytosol]
   Rhea 29955, 29956; MetaNetX MNXR104818

53. L-valine transport via ABC system
   ATP [cytosol] + H2O [cytosol] + L-Valine [extracellular space] => ADP [cytosol] + H+ [cytosol] + Phosphate [cytosol] + L-Valine [cytosol]
   Genes: JX_bin_33_GM000867 or JX_bin_33_GM000868
   Rhea 29803, 29804; MetaNetX MNXR105187

54. Zinc transport via ABC system, EC 3.6.3.5
   ATP [cytosol] + H2O [cytosol] + Zinc [extracellular space] => ADP [cytosol] + H+ [cytosol] + Phosphate [cytosol] + Zinc [cytosol]
   Genes: JX_bin_33_GM001381 or (JX_bin_33_GM000492 and JX_bin_33_GM000493)
   Rhea 29795, 29796; MetaNetX MNXR105281

55. ADD_xyl
   Diphosphate [extracellular space] + H+ [extracellular space] => Diphosphate [cytosol] + H+ [cytosol]

56. PIexchange
   Phosphate [extracellular space] <=> Phosphate [cytosol]

57. D-fructose transport via PEP:Pyr PTS
   D-Fructose [extracellular space] + Phosphoenolpyruvate [cytosol] => D-Fructose 1-phosphate [cytosol] + Pyruvate [cytosol]

58. Cobalt (Co+2) transport via diffusion (extracellular to cytoplasm)
   Co2+ [cytosol] <=> Co2+ [extracellular space]
   Genes: JX_bin_33_GM000052 or JX_bin_33_GM000594
   Rhea 28578, 28579; MetaNetX MNXR96821

59. Cobalt transport via ABC system
   ATP [cytosol] + Co2+ [extracellular space] + H2O [cytosol] => ADP [cytosol] + Co2+ [cytosol] + H+ [cytosol] + Phosphate [cytosol]
   Genes: JX_bin_33_GM001114 or JX_bin_33_GM001381 or (JX_bin_33_GM001111 and JX_bin_33_GM001112)
   Rhea 32779, 32780; MetaNetX MNXR96862

60. Molybdate transport via ABC system, EC 3.6.3.29
   ATP [cytosol] + H2O [cytosol] + Molybdate [extracellular space] => ADP [cytosol] + H+ [cytosol] + Molybdate [cytosol] + Phosphate [cytosol]
   Genes: JX_bin_33_GM001233 or JX_bin_33_GM001466 or (JX_bin_33_GM001231 and JX_bin_33_GM001233) or (JX_bin_33_GM001231 and JX_bin_33_GM001466) or (JX_bin_33_GM001233 and JX_bin_33_GM001465) or (JX_bin_33_GM001463 and JX_bin_33_GM001465) or (JX_bin_33_GM001465 and JX_bin_33_GM001466) or (JX_bin_33_GM001231 and JX_bin_33_GM001232 and JX_bin_33_GM001233) or (JX_bin_33_GM001231 and JX_bin_33_GM001233 and JX_bin_33_GM001465) or (JX_bin_33_GM001231 and JX_bin_33_GM001465 and JX_bin_33_GM001466)
   Rhea 22020, 22021; MetaNetX MNXR101689

61. T06232b, EC 3.6.3.29
   ATP [cytosol] + H2O [cytosol] + Molybdate [cytosol] => ADP [cytosol] + H+ [cytosol] + Molybdate [extracellular space] + Phosphate [cytosol]
   Genes: JX_bin_33_GM001231 and JX_bin_33_GM001232 and JX_bin_33_GM001233

62. Nickel transport via ABC system, EC 3.6.3.24
   ATP [cytosol] + H2O [cytosol] + Nickel [extracellular space] => ADP [cytosol] + H+ [cytosol] + Nickel [cytosol] + Phosphate [cytosol]
   Genes: JX_bin_33_GM001381
   Rhea 15557, 15558; MetaNetX MNXR101959

63. Nickel transport in/out via permease(noH+)
   Nickel [cytosol] <=> Nickel [extracellular space]
   Genes: JX_bin_33_GM000594
   Rhea 29831, 29832; MetaNetX MNXR101958

Genes: JX_bin_33_GM001357, JX_bin_33_GM000867, JX_bin_33_GM000868, JX_bin_33_GM001416, JX_bin_33_GM000052, JX_bin_33_GM000594, JX_bin_33_GM001114, JX_bin_33_GM001381, JX_bin_33_GM001111, JX_bin_33_GM001112, JX_bin_33_GM000869, JX_bin_33_GM001019, JX_bin_33_GM001504, JX_bin_33_GM000288, JX_bin_33_GM000564, JX_bin_33_GM001027, JX_bin_33_GM000340, JX_bin_33_GM000481, JX_bin_33_GM000482, JX_bin_33_GM000565, JX_bin_33_GM000690, JX_bin_33_GM000987, JX_bin_33_GM001233, JX_bin_33_GM001370, JX_bin_33_GM001376, JX_bin_33_GM000518, JX_bin_33_GM000368, JX_bin_33_GM000955, JX_bin_33_GM000287, JX_bin_33_GM000639, JX_bin_33_GM000427, JX_bin_33_GM000492, JX_bin_33_GM000493, JX_bin_33_GM001466, JX_bin_33_GM001231, JX_bin_33_GM001465, JX_bin_33_GM001463, JX_bin_33_GM001232, JX_bin_33_GM001147, JX_bin_33_GM001146, JX_bin_33_GM001148, JX_bin_33_GM001182, JX_bin_33_GM001547, JX_bin_33_GM001548, JX_bin_33_GM001549, JX_bin_33_GM000263

Subsystem: Transport